2702.442 (emmamglass/bacterialvaginosis_interactions): Valine, leucine and isoleucine degradation
Organism: Gardnerella vaginalis
4 reactions and 3 genes.
The model file names no subsystems; reactions are grouped by the subsystem or pathway that their identifiers have in BiGG, VMH, KEGG or MetaCyc, so a group may be only a fragment of its pathway.
Identifiers like gvg:HMPREF0421_20722 are KEGG genes, often of other species, which seem to stand in for this genome's matching genes.

1. Valine Transaminase (rxn38055_c), EC 2.6.1.42, 2.6.1.6
   L-Valine + 2-Oxoglutarate ⇌ 3-Methyl-2-oxobutanoate + L-Glutamate  (cytosol)
   Genes: gvg:HMPREF0421_20722

2. Isoleucine Transaminase (rxn38053_c), EC 2.6.1.42
   L-Isoleucine + 2-Oxoglutarate ⇌ 3MOP + L-Glutamate  (cytosol)
   Genes: gvg:HMPREF0421_20722

3. BRANCHED-CHAINAMINOTRANSFERLEU-RXN (rxn38054_c), EC 2.6.1.42, 2.6.1.6, 2.6.1.67
   L-Leucine + 2-Oxoglutarate ⇌ 4MOP + L-Glutamate  (cytosol)
   Genes: gvg:HMPREF0421_20722

4. Propionyl-Coa Carboxylase (rxn20619_c), EC 6.4.1.3
   Propionyl-CoA + H2CO3 + ATP → D-methylmalonyl-CoA + ADP + Phosphate + H+  (cytosol)
   Genes: gvh:HMPREF9231_0304 or gvg:HMPREF0421_21230

Genes: gvg:HMPREF0421_20722, gvh:HMPREF9231_0304, gvg:HMPREF0421_21230